iCre1355_auto (FarukEfe/McMasterU-iGEM-2025-Modelling): Nicotinate and nicotinamide metabolism
Organism: Chlamydomonas reinhardtii
20 reactions and 24 genes.

1. ATP:nicotinamide-nucleotide adenylyltransferase, nucleus (ANNAn)
   ATP + Nicotinate D-ribonucleotide + H+ ⇌ Diphosphate + Deamino-NAD+  (nucleus)
   Genes: Cre14.g626950.t1.1

2. ATP:nicotinamide-nucleotide adenylyltransferase, nucleus (ANNATn), EC 2.7.7.1, 2.7.7.18
   ATP + Nicotinamide mononucleotide + 2 H+ ⇌ Diphosphate + NAD+  (nucleus)
   Genes: Cre14.g626950.t1.1

3. NADPH:NAD+ oxidoreductase (NNOR), EC 1.6.1.1, 1.6.1.2, 1.6.1.3
   NADPH + NAD+ ⇌ NADP+ + NADH  (mitochondria)
   Genes: Cre01.g054500.t1.2

4. ATP:NAD+ 2'-phosphotransferase (AN2PT)
   ATP + NAD+ → ADP + NADP+ + H+  (cytosol)
   Genes: Cre12.g560600.t1.1 or Cre07.g322950.t1.2 or Cre10.g431650.t1.2

5. deamido-NAD+:L-glutamine amido-ligase (AMP-forming), chloroplast (DNGALh), EC 6.3.5.1
   ATP + Deamino-NAD+ + L-Glutamine + H2O → AMP + Diphosphate + NAD+ + L-Glutamate + 2 H+  (chloroplast)
   Genes: Cre10.g435250.t1.1

6. NADP+ 2'-phosphohydrolase (N2PH)
   Phosphate + NAD+ → NADP+ + H2O  (cytosol)

7. NAD+ phosphohydrolase (NPH), EC 3.6.1.22, 3.6.1.9
   NAD+ + H2O → AMP + Nicotinamide mononucleotide + 3 H+  (cytosol)
   Genes: Cre03.g184400.t1.2

8. ATP:nicotinamide-nucleotide adenylyltransferase (ANNAT), EC 2.7.7.1, 2.7.7.18
   ATP + Nicotinamide mononucleotide + 2 H+ ⇌ Diphosphate + NAD+  (cytosol)
   Genes: Cre14.g626950.t1.1

9. nicotinamide phosphoribosyltransferase (NAPT), EC 2.4.2.12
   Nicotinamide mononucleotide + Diphosphate ⇌ Nicotinamide + 5-Phospho-alpha-D-ribose 1-diphosphate  (cytosol)
   Genes: Cre03.g188800.t1.1

10. nicotinamide amidohydrolase (NAAH)
   Nicotinamide + H2O → Nicotinate + Ammonium  (cytosol)
   Genes: Cre10.g448500.t1.1 or Cre02.g081350.t1.1

11. nicotinamide ribonucleotide phosphohydrolase (NARP)
   Nicotinamide mononucleotide + H2O → N-Ribosylnicotinamide + Phosphate  (cytosol)
   Genes: Cre03.g180450.t1.2 or Cre03.g180550.t1.2 or Cre03.g180600.t1.1

12. L-aspartate:oxygen oxidoreductase (ASPO2m)
   L-Aspartate + O2 → Iminoaspartate + Hydrogen peroxide + H+  (mitochondria)
   Genes: Cre12.g528450.t1.2

13. quinolinate synthase (QULNS), EC 2.5.1.72
   Dihydroxyacetone phosphate + Iminoaspartate → 2 H2O + Phosphate + Quinolinate  (mitochondria)
   Genes: Cre06.g251450.t1.1

14. nicotinate-nucleotide diphosphorylase (carboxylating) (NNDPR), EC 2.4.2.19
   2 H+ + 5-Phospho-alpha-D-ribose 1-diphosphate + Quinolinate → CO2 + Nicotinate D-ribonucleotide + Diphosphate  (mitochondria)
   Genes: Cre02.g141200.t1.2

15. ATP:nicotinamide-nucleotide adenylyltransferase (ANNA)
   ATP + Nicotinate D-ribonucleotide + H+ ⇌ Diphosphate + Deamino-NAD+  (cytosol)
   Genes: Cre14.g626950.t1.1

16. deamido-NAD+:L-glutamine amido-ligase (AMP-forming) (DNGAL)
   ATP + Deamino-NAD+ + L-Glutamine + H2O → AMP + Diphosphate + NAD+ + L-Glutamate + H+  (cytosol)
   Genes: Cre10.g435250.t1.1

17. deamino-NAD+ nucleotidohydrolase (DNNH)
   Deamino-NAD+ + H2O → AMP + Nicotinate D-ribonucleotide + 2 H+  (cytosol)
   Genes: Cre16.g658075.t1.1 or Cre03.g189450.t1.2 or Cre03.g189500.t1.2 or Cre08.g367800.t1.2 or Cre06.g285200.t1.1 or Cre08.g373550.t1.2 or Cre02.g106500.t1.2 or Cre03.g184400.t1.2 or Cre09.g396900.t1.2

18. nicotinate D-ribonucleotide phosphohydrolase (NRPH)
   Nicotinate D-ribonucleotide + H2O ⇌ Nicotinate D-ribonucleoside + Phosphate  (cytosol)
   Genes: Cre03.g180450.t1.2 or Cre03.g180550.t1.2 or Cre03.g180600.t1.1

19. nicotinate D-ribonucleotide synthase (ATP) (NRS)
   Nicotinate D-ribonucleoside + ATP → Nicotinate D-ribonucleotide + ADP + H+  (cytosol)

20. deamido-NAD+:ammonia ligase (AMP-forming) (NADS1), EC 6.3.1.5, 6.3.5.1
   ATP + Deamino-NAD+ + Ammonium → AMP + Diphosphate + NAD+ + H+  (cytosol)
   Genes: Cre10.g435250.t1.1